# Microbial metabolism in diverse environments - Klebsiella terrigena (part 3 of 3)
KEGG pathway rtg01120
Organism: Klebsiella terrigena (Prokaryotes > Bacteria > Enterobacteria > Klebsiella)
The steps and any description are KEGG's general ones. This genome's genes are matched to them by orthology.

Further reactions:
beta-D-Glucose <=> beta-D-Glucose 6-phosphate. ATP + beta-D-Glucose <=> ADP + beta-D-Glucose 6-phosphate (R01600, EC 2.7.1.2). Catalysed by glucokinase: glk (NCTC13098_01879).
alpha-D-Glucose <=> alpha-D-Glucose 6-phosphate. ATP + alpha-D-Glucose <=> ADP + alpha-D-Glucose 6-phosphate (R01786, EC 2.7.1.2). Catalysed by glucokinase: glk.
D-Glucose 1-phosphate <=> alpha-D-Glucose 6-phosphate (R00959, EC 5.4.2.2). Catalysed by phosphoglucomutase: pgm (NCTC13098_05313).
Butanal <=> Butanoyl-CoA. Butanal + CoA + NAD+ <=> Butanoyl-CoA + NADH + H+ (R01172, EC 1.2.1.10). Catalysed by acetaldehyde dehydrogenase (acetylating): adhE_3; acetaldehyde dehydrogenase / alcohol dehydrogenase: adhE_1.
myo-Inositol <=> 2,4,6/3,5-Pentahydroxycyclohexanone. myo-Inositol + NAD+ <=> 2,4,6/3,5-Pentahydroxycyclohexanone + NADH + H+ (R01183, EC 1.1.1.18). Catalysed by myo-inositol 2-dehydrogenase / D-chiro-inositol 1-dehydrogenase: iolG (NCTC13098_06577).
2,4,6/3,5-Pentahydroxycyclohexanone <=> 3D-3,5/4-Trihydroxycyclohexane-1,2-dione. 2,4,6/3,5-Pentahydroxycyclohexanone <=> 3D-3,5/4-Trihydroxycyclohexane-1,2-dione + H2O (R02782, EC 4.2.1.44). Catalysed by inosose dehydratase: iolE_2 (NCTC13098_06575).
5-Deoxy-D-glucuronate <=> 2-Deoxy-5-keto-D-gluconic acid (R08503, EC 5.3.1.30). Catalysed by 5-deoxy-glucuronate isomerase: iolB (NCTC13098_06586).
2-Deoxy-5-keto-D-gluconic acid <=> 2-Deoxy-5-keto-D-gluconic acid 6-phosphate. 2-Deoxy-5-keto-D-gluconic acid + ATP <=> 2-Deoxy-5-keto-D-gluconic acid 6-phosphate + ADP (R05661, EC 2.7.1.92). Catalysed by 5-dehydro-2-deoxygluconokinase: iolC_3 (NCTC13098_06583).
Benzoyl phosphate <=> Benzoate. Benzoyl phosphate + H2O <=> Benzoate + Orthophosphate (R01421, EC 3.6.1.7). Catalysed by acylphosphatase: yccX (NCTC13098_04978).
D-Glucuronate <=> D-Fructuronate (R01482, EC 5.3.1.12). Catalysed by glucuronate isomerase: uxaC_2, uxaC_4.
Pyridoxine <=> Pyridoxal. Pyridoxine + NADP+ <=> Pyridoxal + NADPH + H+ (R01708, EC 1.1.1.65). Catalysed by pyridoxine 4-dehydrogenase: ydbC (NCTC13098_01242).
Pyridoxamine <=> Pyridoxal. Pyridoxamine + H2O + Oxygen <=> Pyridoxal + Ammonia + Hydrogen peroxide (R01710, EC 1.4.3.5). Catalysed by pyridoxamine 5'-phosphate oxidase: pdxH (NCTC13098_03322).
Pyridoxine <=> Pyridoxal. Pyridoxine + Oxygen <=> Pyridoxal + Hydrogen peroxide (R01711, EC 1.4.3.5). Catalysed by pyridoxamine 5'-phosphate oxidase: pdxH.
L-Homoserine <=> O-Phospho-L-homoserine. ATP + L-Homoserine <=> ADP + O-Phospho-L-homoserine (R01771, EC 2.7.1.39). Catalysed by homoserine kinase: thrB (NCTC13098_06325).
L-Threonine <=> Glycine. L-Threonine <=> Glycine + Acetaldehyde (R00751, EC 4.1.2.48). Catalysed by threonine aldolase: ltaE (NCTC13098_05090).
L-Homoserine <=> L-Aspartate 4-semialdehyde. L-Homoserine + NAD+ <=> L-Aspartate 4-semialdehyde + NADH + H+ (R01773, EC 1.1.1.3). Catalysed by bifunctional aspartokinase / homoserine dehydrogenase 1: thrA; bifunctional aspartokinase / homoserine dehydrogenase 2: metL.
L-Homoserine <=> L-Aspartate 4-semialdehyde. L-Homoserine + NADP+ <=> L-Aspartate 4-semialdehyde + NADPH + H+ (R01775, EC 1.1.1.3). Catalysed by bifunctional aspartokinase / homoserine dehydrogenase 1: thrA; bifunctional aspartokinase / homoserine dehydrogenase 2: metL.
L-Homoserine <=> O-Succinyl-L-homoserine. Succinyl-CoA + L-Homoserine <=> CoA + O-Succinyl-L-homoserine (R01777, EC 2.3.1.46). Catalysed by homoserine O-succinyltransferase/O-acetyltransferase: metA_1 (NCTC13098_06913), metA_2 (NCTC13098_06914).
Pectin <=> Pectate. Pectin + n H2O <=> n Methanol + Pectate (R02362, EC 3.1.1.11). Catalysed by pectinesterase: ybhC (NCTC13098_05244).
Pectate <=> Digalacturonate. Pectate + H2O <=> Digalacturonate + Pectate (R02360, EC 3.2.1.15). Catalysed by polygalacturonase: pehA (NCTC13098_05899).
Pectate <=> 4-(4-Deoxy-alpha-D-gluc-4-enuronosyl)-D-galacturonate. Pectate <=> 4-(4-Deoxy-alpha-D-gluc-4-enuronosyl)-D-galacturonate + Pectate (R02361, EC 4.2.2.9). Catalysed by pectate disaccharide-lyase: pelX (NCTC13098_07214).
4-(4-Deoxy-alpha-D-gluc-4-enuronosyl)-D-galacturonate <=> 5-Dehydro-4-deoxy-D-glucuronate. 4-(4-Deoxy-alpha-D-gluc-4-enuronosyl)-D-galacturonate <=> 2 5-Dehydro-4-deoxy-D-glucuronate (R04382, EC 4.2.2.6). Catalysed by oligogalacturonide lyase: NCTC13098_01251.
L-Rhamnose <=> L-Rhamnulose (R02437, EC 5.3.1.14). Catalysed by L-rhamnose isomerase: rhaA (NCTC13098_07122).
L-Rhamnulose <=> L-Rhamnulose 1-phosphate. ATP + L-Rhamnulose <=> ADP + L-Rhamnulose 1-phosphate (R03014, EC 2.7.1.5). Catalysed by rhamnulokinase: rhaB (NCTC13098_07121).
L-Rhamnulose 1-phosphate <=> (S)-Lactaldehyde + Glycerone phosphate. L-Rhamnulose 1-phosphate <=> Glycerone phosphate + (S)-Lactaldehyde (R02263, EC 4.1.2.19). Catalysed by rhamnulose-1-phosphate aldolase: rhaD (NCTC13098_07123).
(S)-Lactaldehyde <=> (S)-Lactate. (S)-Lactaldehyde + NAD+ + H2O <=> (S)-Lactate + NADH + H+ (R01446, EC 1.2.1.22). Catalysed by lactaldehyde dehydrogenase / glycolaldehyde dehydrogenase: aldA_1.
(S)-Lactate <=> Pyruvate. (S)-Lactate + NAD+ <=> Pyruvate + NADH + H+ (R00703, EC 1.1.1.27). Catalysed by L-lactate dehydrogenase: ldhA_1 (NCTC13098_03543).
L-Rhamnonate <=> 2-Dehydro-3-deoxy-L-rhamnonate. L-Rhamnonate <=> 2-Dehydro-3-deoxy-L-rhamnonate + H2O (R03774, EC 4.2.1.90). Catalysed by L-rhamnonate dehydratase: rhmD_1 (NCTC13098_02023).
2-Dehydro-3-deoxy-L-rhamnonate <=> (S)-Lactaldehyde. 2-Dehydro-3-deoxy-L-rhamnonate <=> (S)-Lactaldehyde + Pyruvate (R02261, EC 4.1.2.53). Catalysed by 2-dehydro-3-deoxy-L-rhamnonate aldolase: rhmA (NCTC13098_02025).
D-Mannonate <=> D-Fructuronate. D-Mannonate + NAD+ <=> D-Fructuronate + NADH + H+ (R02454, EC 1.1.1.57). Catalysed by fructuronate reductase: por_2 (NCTC13098_03460).
epsilon-Caprolactone <=> 6-Hydroxyhexanoic acid. epsilon-Caprolactone + H2O <=> 6-Hydroxyhexanoic acid (R03751, EC 3.1.1.17). Catalysed by gluconolactonase: gnl.
4-Hydroxyphenylacetate <=> 3,4-Dihydroxyphenylacetate. 4-Hydroxyphenylacetate + Oxygen + NADH + H+ <=> 3,4-Dihydroxyphenylacetate + NAD+ + H2O (R02698, EC 1.14.14.9). Catalysed by 4-hydroxyphenylacetate 3-monooxygenase: hpaB_2 (NCTC13098_06430); flavin reductase (NADH): hpaC (NCTC13098_06431).
N-Succinyl-LL-2,6-diaminoheptanedioate <=> LL-2,6-Diaminoheptanedioate. N-Succinyl-LL-2,6-diaminoheptanedioate + H2O <=> Succinate + LL-2,6-Diaminoheptanedioate (R02734, EC 3.5.1.18). Catalysed by succinyl-diaminopimelate desuccinylase: dapE_1 (NCTC13098_01818), dapE_2 (NCTC13098_04311).
LL-2,6-Diaminoheptanedioate <=> meso-2,6-Diaminoheptanedioate (R02735, EC 5.1.1.7). Catalysed by diaminopimelate epimerase: dapF (NCTC13098_07012).
meso-2,6-Diaminoheptanedioate <=> L-Lysine. meso-2,6-Diaminoheptanedioate <=> L-Lysine + CO2 (R00451, EC 4.1.1.20). Catalysed by diaminopimelate decarboxylase: lysA (NCTC13098_01266).
Oxamate + Carbamoyl phosphate <=> Oxalureate. Carbamoyl phosphate + Oxamate <=> Orthophosphate + Oxalureate (R02937, EC 2.1.3.5). Catalysed by oxamate carbamoyltransferase: gatA_2 (NCTC13098_04806).
L-Fucose <=> L-Fuculose (R03163, EC 5.3.1.25, 5.3.1.3). Catalysed by L-fucose/D-arabinose isomerase: fucI_1 (NCTC13098_01323).
L-Fuculose <=> L-Fuculose 1-phosphate. ATP + L-Fuculose <=> ADP + L-Fuculose 1-phosphate (R03241, EC 2.7.1.51). Catalysed by L-fuculokinase: fucK (NCTC13098_01322).
L-Fuculose 1-phosphate <=> (S)-Lactaldehyde + Glycerone phosphate. L-Fuculose 1-phosphate <=> Glycerone phosphate + (S)-Lactaldehyde (R02262, EC 4.1.2.17). Catalysed by L-fuculose-phosphate aldolase: fucA_1 (NCTC13098_01329), fucA_2 (NCTC13098_01330).
D-Fructose <=> D-Fructose 1-phosphate. Protein N(pi)-phospho-L-histidine + D-Fructose <=> Protein histidine + D-Fructose 1-phosphate (R03232, EC 2.7.1.202). Catalysed by fructose PTS system EIIA component: hrsA (NCTC13098_04891); fructose PTS system EIIB component: fryB_1 (NCTC13098_03165), manP_8 (NCTC13098_04890); fructose PTS system EIIBC or EIIC component: fruA_2 (NCTC13098_02112), manP_2 (NCTC13098_03164), fruA_4 (NCTC13098_04889).
2-Carboxy-2,5-dihydro-5-oxofuran-2-acetate <=> 3-Carboxy-cis,cis-muconate (R03307, EC 5.5.1.2). Catalysed by 3-carboxy-cis,cis-muconate cycloisomerase: pcaB (NCTC13098_03385).
2-Carboxy-2,5-dihydro-5-oxofuran-2-acetate <=> 2-Oxo-2,3-dihydrofuran-5-acetate. 2-Carboxy-2,5-dihydro-5-oxofuran-2-acetate <=> 2-Oxo-2,3-dihydrofuran-5-acetate + CO2 (R03470, EC 4.1.1.44). Catalysed by 4-carboxymuconolactone decarboxylase: NCTC13098_03387, NCTC13098_03558, NCTC13098_07096.
D-Allose 6-phosphate <=> D-Allulose 6-phosphate (R09030, EC 5.3.1.6). Catalysed by ribose 5-phosphate isomerase B: rpiB.
Geraniol <=> Geranial. Geraniol + NADP+ <=> Geranial + NADPH + H+ (R03581, EC 1.1.1.183). Catalysed by alcohol/geraniol dehydrogenase (NADP+): adhC2_2.
7-Methyl-3-oxo-6-octenoyl-CoA <=> 5-Methylhex-4-enoyl-CoA + Acetyl-CoA. 7-Methyl-3-oxo-6-octenoyl-CoA + CoA <=> 5-Methylhex-4-enoyl-CoA + Acetyl-CoA (R08091, EC 2.3.1.16). Catalysed by acetyl-CoA acyltransferase: fadI_2, fadA.
(2E)-5-Methylhexa-2,4-dienoyl-CoA <=> 3-Hydroxy-5-methylhex-4-enoyl-CoA. (2E)-5-Methylhexa-2,4-dienoyl-CoA + H2O <=> 3-Hydroxy-5-methylhex-4-enoyl-CoA (R08093, EC 4.2.1.17). Catalysed by enoyl-CoA hydratase: echA8; 3-hydroxyacyl-CoA dehydrogenase / enoyl-CoA hydratase / 3-hydroxybutyryl-CoA epimerase: fadJ; 3-hydroxyacyl-CoA dehydrogenase / enoyl-CoA hydratase / 3-hydroxybutyryl-CoA epimerase / enoyl-CoA isomerase: fadB.
3-Hydroxy-5-methylhex-4-enoyl-CoA <=> 5-Methyl-3-oxo-4-hexenoyl-CoA. 3-Hydroxy-5-methylhex-4-enoyl-CoA + NAD+ <=> 5-Methyl-3-oxo-4-hexenoyl-CoA + NADH + H+ (R08094, EC 1.1.1.35). Catalysed by 3-hydroxyacyl-CoA dehydrogenase / enoyl-CoA hydratase / 3-hydroxybutyryl-CoA epimerase: fadJ; 3-hydroxyacyl-CoA dehydrogenase / enoyl-CoA hydratase / 3-hydroxybutyryl-CoA epimerase / enoyl-CoA isomerase: fadB.
5-Methyl-3-oxo-4-hexenoyl-CoA <=> 3-Methylcrotonyl-CoA. 5-Methyl-3-oxo-4-hexenoyl-CoA + CoA <=> 3-Methylcrotonyl-CoA + Acetyl-CoA (R08095, EC 2.3.1.16). Catalysed by acetyl-CoA acyltransferase: fadI_2, fadA.
O-Phospho-L-serine <=> 3-Phosphonooxypyruvate. O-Phospho-L-serine + 2-Oxoglutarate <=> 3-Phosphonooxypyruvate + L-Glutamate (R04173, EC 2.6.1.52). Catalysed by phosphoserine aminotransferase: serC_1 (NCTC13098_05041).
2,3,4,5-Tetrahydrodipicolinate <=> (2S,4S)-4-Hydroxy-2,3,4,5-tetrahydrodipicolinate. 2,3,4,5-Tetrahydrodipicolinate + NAD+ + H2O <=> (2S,4S)-4-Hydroxy-2,3,4,5-tetrahydrodipicolinate + NADH + H+ (R04198, EC 1.17.1.8). Catalysed by 4-hydroxy-tetrahydrodipicolinate reductase: dapB_2 (NCTC13098_06280).
2,3,4,5-Tetrahydrodipicolinate <=> (2S,4S)-4-Hydroxy-2,3,4,5-tetrahydrodipicolinate. 2,3,4,5-Tetrahydrodipicolinate + NADP+ + H2O <=> (2S,4S)-4-Hydroxy-2,3,4,5-tetrahydrodipicolinate + NADPH + H+ (R04199, EC 1.17.1.8). Catalysed by 4-hydroxy-tetrahydrodipicolinate reductase: dapB_2.
3-Chloro-cis,cis-muconate <=> Protoanemonin. 3-Chloro-cis,cis-muconate <=> Protoanemonin + Hydrochloric acid + CO2 (R05390, EC 5.5.1.1). Catalysed by muconate cycloisomerase: catB.
Protoanemonin <=> cis-Acetylacrylate. Protoanemonin + H2O <=> cis-Acetylacrylate (R05510, EC 3.1.1.45). Catalysed by carboxymethylenebutenolidase: clcD_1 (NCTC13098_00933), clcD_2 (NCTC13098_06989).
2,3,4,5-Tetrahydrodipicolinate <=> N-Succinyl-2-L-amino-6-oxoheptanedioate. Succinyl-CoA + 2,3,4,5-Tetrahydrodipicolinate + H2O <=> CoA + N-Succinyl-2-L-amino-6-oxoheptanedioate (R04365, EC 2.3.1.117). Catalysed by 2,3,4,5-tetrahydropyridine-2,6-dicarboxylate N-succinyltransferase: dapD (NCTC13098_06089).
N-Succinyl-LL-2,6-diaminoheptanedioate <=> N-Succinyl-2-L-amino-6-oxoheptanedioate. N-Succinyl-LL-2,6-diaminoheptanedioate + 2-Oxoglutarate <=> N-Succinyl-2-L-amino-6-oxoheptanedioate + L-Glutamate (R04475, EC 2.6.1.17). Catalysed by acetylornithine/N-succinyldiaminopimelate aminotransferase: argD (NCTC13098_00474).
cis-4-Carboxymethylenebut-2-en-4-olide <=> 2-Maleylacetate. cis-4-Carboxymethylenebut-2-en-4-olide + H2O <=> 2-Maleylacetate (R03893, EC 3.1.1.45). Catalysed by carboxymethylenebutenolidase: clcD_1, clcD_2.
Chloroacetaldehyde <=> Chloroacetic acid. Chloroacetaldehyde + NAD+ + H2O <=> Chloroacetic acid + NADH + H+ (R05286, EC 1.2.1.3). Catalysed by aldehyde dehydrogenase (NAD+): NCTC13098_01960.
4-Methylmuconolactone <=> 3-Methyl-cis,cis-hexadienedioate (R05300, EC 5.5.1.1). Catalysed by muconate cycloisomerase: catB.
trans-3-Chloro-2-propene-1-ol <=> trans-3-Chloroallyl aldehyde. trans-3-Chloro-2-propene-1-ol + NAD+ <=> trans-3-Chloroallyl aldehyde + NADH + H+ (R05233, EC 1.1.1.1). Catalysed by alcohol dehydrogenase: adhB; S-(hydroxymethyl)glutathione dehydrogenase / alcohol dehydrogenase: frmA_2; acetaldehyde dehydrogenase / alcohol dehydrogenase: adhE_1; alcohol dehydrogenase, propanol-preferring: adhP_2.
trans-3-Chloroallyl aldehyde <=> trans-3-Chloroacrylic acid. trans-3-Chloroallyl aldehyde + H2O <=> trans-3-Chloroacrylic acid + 2 H+ (R05237, EC 1.2.1.3). Catalysed by aldehyde dehydrogenase (NAD+): NCTC13098_01960.
cis-3-Chloro-2-propene-1-ol <=> cis-3-Chloroallyl aldehyde. cis-3-Chloro-2-propene-1-ol + NAD+ <=> cis-3-Chloroallyl aldehyde + NADH + H+ (R05234, EC 1.1.1.1). Catalysed by alcohol dehydrogenase: adhB; S-(hydroxymethyl)glutathione dehydrogenase / alcohol dehydrogenase: frmA_2; acetaldehyde dehydrogenase / alcohol dehydrogenase: adhE_1; alcohol dehydrogenase, propanol-preferring: adhP_2.
cis-3-Chloroallyl aldehyde <=> cis-3-Chloroacrylic acid. cis-3-Chloroallyl aldehyde + H2O <=> cis-3-Chloroacrylic acid + 2 H+ (R05238, EC 1.2.1.3). Catalysed by aldehyde dehydrogenase (NAD+): NCTC13098_01960.
2-Hydroxy-6-oxoocta-2,4,7-trienoate <=> 2-Hydroxy-2,4-pentadienoate + Acrylic acid. 2-Hydroxy-6-oxoocta-2,4,7-trienoate + H2O <=> 2-Hydroxy-2,4-pentadienoate + Acrylic acid (R05362, EC 3.7.1.9). Catalysed by 2-hydroxymuconate-semialdehyde hydrolase: xylF_2.
Phenylacetaldehyde <=> Phenylacetic acid. Phenylacetaldehyde + NAD+ + H2O <=> Phenylacetic acid + NADH + H+ (R02536, EC 1.2.1.39). Catalysed by phenylacetaldehyde dehydrogenase: feaB_2 (NCTC13098_04043).
Benzoylacetyl-CoA <=> Benzoyl-CoA. Benzoylacetyl-CoA + CoA <=> Benzoyl-CoA + Acetyl-CoA (R05506, EC 2.3.1.16). Catalysed by acetyl-CoA acyltransferase: fadI_2, fadA.
3-(2,3-Dihydroxyphenyl)propanoate <=> 2-Hydroxy-6-oxonona-2,4-diene-1,9-dioate. 3-(2,3-Dihydroxyphenyl)propanoate + Oxygen <=> 2-Hydroxy-6-oxonona-2,4-diene-1,9-dioate (R04376, EC 1.13.11.16). Catalysed by 2,3-dihydroxyphenylpropionate 1,2-dioxygenase: mhpB_2.
Phenylpropanoate <=> cis-3-(Carboxy-ethyl)-3,5-cyclo-hexadiene-1,2-diol. Phenylpropanoate + Oxygen + NADH + H+ <=> cis-3-(Carboxy-ethyl)-3,5-cyclo-hexadiene-1,2-diol + NAD+ (R06782, EC 1.14.12.19). Catalysed by 3-phenylpropionate/trans-cinnamate dioxygenase ferredoxin reductase component: andAa.
4-Chlorocatechol <=> 3-Chloro-cis,cis-muconate. 4-Chlorocatechol + Oxygen <=> 3-Chloro-cis,cis-muconate (R04258, EC 1.13.11.1). Catalysed by catechol 1,2-dioxygenase: catA.
cis-2-Chloro-4-carboxymethylenebut-2-en-1,4-olide <=> 2-Chloromaleylacetate. cis-2-Chloro-4-carboxymethylenebut-2-en-1,4-olide + H2O <=> 2-Chloromaleylacetate (R05511, EC 3.1.1.45). Catalysed by carboxymethylenebutenolidase: clcD_1, clcD_2.
trans-4-Carboxymethylenebut-2-en-4-olide <=> 2-Maleylacetate. trans-4-Carboxymethylenebut-2-en-4-olide + H2O <=> 2-Maleylacetate (R06838, EC 3.1.1.45). Catalysed by carboxymethylenebutenolidase: clcD_1, clcD_2.
Urea-1-carboxylate <=> CO2. Urea-1-carboxylate + H2O <=> 2 CO2 + 2 Ammonia (R00005, EC 3.5.1.54). Catalysed by allophanate hydrolase: gatA_1 (NCTC13098_03736).
D-Mannonate <=> 2-Dehydro-3-deoxy-D-gluconate. D-Mannonate <=> 2-Dehydro-3-deoxy-D-gluconate + H2O (R05606, EC 4.2.1.8). Catalysed by mannonate dehydratase: uxuA (NCTC13098_02098); mannonate dehydratase: rspA_1 (NCTC13098_01695), rspA_2 (NCTC13098_03451).
2,5-Dichloro-carboxymethylenebut-2-en-4-olide <=> 2,5-Dichloro-4-oxohex-2-enedioate. 2,5-Dichloro-carboxymethylenebut-2-en-4-olide + H2O <=> 2,5-Dichloro-4-oxohex-2-enedioate (R06835, EC 3.1.1.45). Catalysed by carboxymethylenebutenolidase: clcD_1, clcD_2.
1-Hydroxymethylnaphthalene <=> 1-Naphthaldehyde. 1-Hydroxymethylnaphthalene + NAD+ <=> 1-Naphthaldehyde + NADH + H+ (R06917, EC 1.1.1.1). Catalysed by alcohol dehydrogenase: adhB; S-(hydroxymethyl)glutathione dehydrogenase / alcohol dehydrogenase: frmA_2; acetaldehyde dehydrogenase / alcohol dehydrogenase: adhE_1; alcohol dehydrogenase, propanol-preferring: adhP_2.
(2-Naphthyl)methanol <=> 2-Naphthaldehyde. (2-Naphthyl)methanol + NAD+ <=> 2-Naphthaldehyde + NADH + H+ (R06927, EC 1.1.1.1). Catalysed by alcohol dehydrogenase: adhB; S-(hydroxymethyl)glutathione dehydrogenase / alcohol dehydrogenase: frmA_2; acetaldehyde dehydrogenase / alcohol dehydrogenase: adhE_1; alcohol dehydrogenase, propanol-preferring: adhP_2.
Phenylacetonitrile <=> 2-Phenylacetamide. Phenylacetonitrile + H2O <=> 2-Phenylacetamide (R07854, EC 4.2.1.84). Catalysed by nitrile hydratase subunit alpha: nhhA; nitrile hydratase subunit beta: nthB.
2-Phenylacetamide <=> Phenylacetic acid. 2-Phenylacetamide + H2O <=> Phenylacetic acid + Ammonia (R02540, EC 3.5.1.4). Catalysed by amidase: NCTC13098_02419, mdlY.
Bromoxynil <=> 3,5-Dibromo-4-hydroxybenzamide. Bromoxynil + H2O <=> 3,5-Dibromo-4-hydroxybenzamide (R07780, EC 4.2.1.84). Catalysed by nitrile hydratase subunit alpha: nhhA; nitrile hydratase subunit beta: nthB.
Benzonitrile <=> Benzamide. Benzonitrile + H2O <=> Benzamide (R05596, EC 4.2.1.84). Catalysed by nitrile hydratase subunit alpha: nhhA; nitrile hydratase subunit beta: nthB.
Benzamide <=> Benzoate. Benzamide + H2O <=> Benzoate + Ammonia (R05590, EC 3.5.1.4). Catalysed by amidase: NCTC13098_02419, mdlY.
Trinitrotoluene <=> 4-Hydroxylamino-2,6-dinitrotoluene. Trinitrotoluene + 2 NADPH + 2 H+ <=> 4-Hydroxylamino-2,6-dinitrotoluene + 2 NADP+ + H2O (R08014, EC 1.-.-.-). Catalysed by nitroreductase: nfsA (NCTC13098_05119); nitroreductase / dihydropteridine reductase: nfnB (NCTC13098_05509); N-ethylmaleimide reductase: nemA (NCTC13098_03310).
Trinitrotoluene <=> 4-Hydroxylamino-2,6-dinitrotoluene. Trinitrotoluene + 2 NADH + 2 H+ <=> 4-Hydroxylamino-2,6-dinitrotoluene + 2 NAD+ + H2O (R08017, EC 1.-.-.-). Catalysed by nitroreductase: nfsA; nitroreductase / dihydropteridine reductase: nfnB; N-ethylmaleimide reductase: nemA.
Trinitrotoluene <=> 2-Hydroxylamino-4,6-dinitrotoluene. Trinitrotoluene + 2 NADH + 2 H+ <=> 2-Hydroxylamino-4,6-dinitrotoluene + 2 NAD+ + H2O (R08042, EC 1.-.-.-). Catalysed by nitroreductase: nfsA; nitroreductase / dihydropteridine reductase: nfnB; N-ethylmaleimide reductase: nemA.
Nerol <=> cis-Citral. Nerol + NADP+ <=> cis-Citral + NADPH + H+ (R08083, EC 1.1.1.183). Catalysed by alcohol/geraniol dehydrogenase (NADP+): adhC2_2.
2-Fluorobenzoate <=> 2-Fluorocyclohexadiene-cis,cis-1,2-diol-1-carboxylate. 2-Fluorobenzoate + NADH + H+ + Oxygen <=> 2-Fluorocyclohexadiene-cis,cis-1,2-diol-1-carboxylate + NAD+ (R08100, EC 1.14.12.10). Catalysed by benzoate/toluate 1,2-dioxygenase subunit alpha: cbdA; benzoate/toluate 1,2-dioxygenase subunit beta: cbdB; benzoate/toluate 1,2-dioxygenase reductase component: benC.
2-Fluorobenzoate <=> 6-Fluorocyclohexadiene-cis,cis-1,2-diol-1-carboxylate. 2-Fluorobenzoate + NADH + H+ + Oxygen <=> 6-Fluorocyclohexadiene-cis,cis-1,2-diol-1-carboxylate + NAD+ (R08101, EC 1.14.12.10). Catalysed by benzoate/toluate 1,2-dioxygenase subunit alpha: cbdA; benzoate/toluate 1,2-dioxygenase subunit beta: cbdB; benzoate/toluate 1,2-dioxygenase reductase component: benC.
3-Fluorocatechol <=> 2-Fluoro-cis,cis-muconate. 3-Fluorocatechol + Oxygen <=> 2-Fluoro-cis,cis-muconate (R08114, EC 1.13.11.1). Catalysed by catechol 1,2-dioxygenase: catA.
5-Fluoromuconolactone <=> 2-Maleylacetate. 5-Fluoromuconolactone + H2O <=> 2-Maleylacetate + Hydrofluoric acid (R08120, EC 3.1.1.45). Catalysed by carboxymethylenebutenolidase: clcD_1, clcD_2.
4-Fluorocatechol <=> 3-Fluoro-cis,cis-muconate. 4-Fluorocatechol + Oxygen <=> 3-Fluoro-cis,cis-muconate (R08115, EC 1.13.11.1). Catalysed by catechol 1,2-dioxygenase: catA.
3-Fluoro-cis,cis-muconate <=> 4-Fluoromuconolactone (R08116, EC 5.5.1.1). Catalysed by muconate cycloisomerase: catB.
4-Fluoromuconolactone <=> 2-Maleylacetate. 4-Fluoromuconolactone + H2O <=> 2-Maleylacetate + Hydrofluoric acid (R08121, EC 3.1.1.45). Catalysed by carboxymethylenebutenolidase: clcD_1, clcD_2.
3-Fluorobenzoate <=> 3-Fluorocyclohexadiene-cis,cis-1,2-diol-1-carboxylate. 3-Fluorobenzoate + NADH + Oxygen + H+ <=> 3-Fluorocyclohexadiene-cis,cis-1,2-diol-1-carboxylate + NAD+ (R08108, EC 1.14.12.10). Catalysed by benzoate/toluate 1,2-dioxygenase subunit alpha: cbdA; benzoate/toluate 1,2-dioxygenase subunit beta: cbdB; benzoate/toluate 1,2-dioxygenase reductase component: benC.
3-Fluorocyclohexadiene-cis,cis-1,2-diol-1-carboxylate <=> 3-Fluorocatechol. 3-Fluorocyclohexadiene-cis,cis-1,2-diol-1-carboxylate + NAD+ <=> 3-Fluorocatechol + NADH + CO2 + H+ (R08111, EC 1.3.1.25). Catalysed by dihydroxycyclohexadiene carboxylate dehydrogenase: lvr_2.
3-Fluorobenzoate <=> 5-Fluorocyclohexadiene-cis,cis-1,2-diol-1-carboxylate. 3-Fluorobenzoate + NADH + H+ + Oxygen <=> 5-Fluorocyclohexadiene-cis,cis-1,2-diol-1-carboxylate + NAD+ (R08109, EC 1.14.12.10). Catalysed by benzoate/toluate 1,2-dioxygenase subunit alpha: cbdA; benzoate/toluate 1,2-dioxygenase subunit beta: cbdB; benzoate/toluate 1,2-dioxygenase reductase component: benC.
5-Fluorocyclohexadiene-cis,cis-1,2-diol-1-carboxylate <=> 4-Fluorocatechol. 5-Fluorocyclohexadiene-cis,cis-1,2-diol-1-carboxylate + NAD+ <=> 4-Fluorocatechol + NADH + CO2 + H+ (R08112, EC 1.3.1.25). Catalysed by dihydroxycyclohexadiene carboxylate dehydrogenase: lvr_2.
4-Fluorobenzoate <=> 4-Fluorocyclohexadiene-cis,cis-1,2-diol-1-carboxylate. 4-Fluorobenzoate + NADH + H+ + Oxygen <=> 4-Fluorocyclohexadiene-cis,cis-1,2-diol-1-carboxylate + NAD+ (R08110, EC 1.14.12.10). Catalysed by benzoate/toluate 1,2-dioxygenase subunit alpha: cbdA; benzoate/toluate 1,2-dioxygenase subunit beta: cbdB; benzoate/toluate 1,2-dioxygenase reductase component: benC.
4-Fluorocyclohexadiene-cis,cis-1,2-diol-1-carboxylate <=> 4-Fluorocatechol. 4-Fluorocyclohexadiene-cis,cis-1,2-diol-1-carboxylate + NAD+ <=> 4-Fluorocatechol + NADH + CO2 + H+ (R08113, EC 1.3.1.25). Catalysed by dihydroxycyclohexadiene carboxylate dehydrogenase: lvr_2.
L-Fuconate <=> 2-Dehydro-3-deoxy-L-fuconate. L-Fuconate <=> 2-Dehydro-3-deoxy-L-fuconate + H2O (R03688, EC 4.2.1.68). Catalysed by L-fuconate dehydratase: rhmD_3 (NCTC13098_06018).
Tetrachlorocatechol <=> Tetrachloro-cis,cis-muconate. Tetrachlorocatechol + Oxygen <=> Tetrachloro-cis,cis-muconate (R09134, EC 1.13.11.1). Catalysed by catechol 1,2-dioxygenase: catA.
2,3,5-Trichlorodienelactone <=> 2,3,5-Trichloromaleylacetate. 2,3,5-Trichlorodienelactone + H2O <=> 2,3,5-Trichloromaleylacetate (R09136, EC 3.1.1.45). Catalysed by carboxymethylenebutenolidase: clcD_1, clcD_2.
3-Chloro-2-methyldienelactone <=> 3-Chloro-2-methylmaleylacetate. 3-Chloro-2-methyldienelactone + H2O <=> 3-Chloro-2-methylmaleylacetate (R09220, EC 3.1.1.45). Catalysed by carboxymethylenebutenolidase: clcD_1, clcD_2.
2-Chloro-5-methyl-cis-dienelactone <=> 2-Chloro-5-methylmaleylacetate. 2-Chloro-5-methyl-cis-dienelactone + H2O <=> 2-Chloro-5-methylmaleylacetate (R09222, EC 3.1.1.45). Catalysed by carboxymethylenebutenolidase: clcD_1, clcD_2.
Ethanol <=> Acetaldehyde. Ethanol + Ubiquinone <=> Acetaldehyde + Ubiquinol (R09479, EC 1.1.5.5). Catalysed by alcohol dehydrogenase (quinone), cytochrome c subunit: NCTC13098_03186.
1D-chiro-Inositol <=> 1-Keto-D-chiro-inositol. 1D-chiro-Inositol + NAD+ <=> 1-Keto-D-chiro-inositol + NADH + H+ (R09951, EC 1.1.1.369). Catalysed by myo-inositol 2-dehydrogenase / D-chiro-inositol 1-dehydrogenase: iolG.
1-Keto-D-chiro-inositol <=> 2,4,6/3,5-Pentahydroxycyclohexanone (R09952, EC 5.3.99.11). Catalysed by 2-keto-myo-inositol isomerase: iolI (NCTC13098_06588).
Methanesulfonic acid <=> Sulfite. Methanesulfonic acid + Reduced FMN + Oxygen <=> FMN + Sulfite + H2O + Formaldehyde (R10206, EC 1.14.14.34, 1.14.14.5). Catalysed by FMN reductase: ssuE (NCTC13098_05009); alkanesulfonate monooxygenase: ssuD_1 (NCTC13098_01160), ssuD_2 (NCTC13098_01337), ssuD_3 (NCTC13098_03112), ssuD_4 (NCTC13098_05012).
2-Amino-2-deoxy-D-gluconate <=> D-Glucosaminate-6-phosphate. 2-Amino-2-deoxy-D-gluconate + Protein N(pi)-phospho-L-histidine <=> D-Glucosaminate-6-phosphate + Protein histidine (R10407, EC 2.7.1.203). Catalysed by D-glucosaminate PTS system EIIA component: manX_8 (NCTC13098_03936), NCTC13098_06470; D-glucosaminate PTS system EIIB component: manX_7 (NCTC13098_03935), levE (NCTC13098_06471); D-glucosaminate PTS system EIIC component: agaC_3 (NCTC13098_03934), agaC_4 (NCTC13098_06472); D-glucosaminate PTS system EIID component: manZ_4 (NCTC13098_03933), manZ_6 (NCTC13098_06473).
D-Glucosaminate-6-phosphate <=> 2-Dehydro-3-deoxy-6-phospho-D-gluconate. D-Glucosaminate-6-phosphate <=> 2-Dehydro-3-deoxy-6-phospho-D-gluconate + Ammonia (R10408, EC 4.3.1.29). Catalysed by D-glucosaminate-6-phosphate ammonia-lyase: selA_2 (NCTC13098_06474).
3,24-Dioxocholest-4-en-26-oyl-CoA <=> 3-Oxochol-4-en-24-oyl-CoA. 3,24-Dioxocholest-4-en-26-oyl-CoA + CoA <=> 3-Oxochol-4-en-24-oyl-CoA + Propanoyl-CoA (R13467, EC 2.3.1.16). Catalysed by acetyl-CoA acyltransferase: fadI_2, fadA.
3,22-Dioxochol-4-en-24-oyl-CoA <=> 3-Oxopregnene-20-carboxyl-CoA. 3,22-Dioxochol-4-en-24-oyl-CoA + CoA <=> 3-Oxopregnene-20-carboxyl-CoA + Acetyl-CoA (R13471, EC 2.3.1.16). Catalysed by acetyl-CoA acyltransferase: fadI_2, fadA.
3-[(3aS,4S,5R,7aS)-5-Hydroxy-7a-methyl-1-oxooctahydro-1H-inden-4-yl]-3-oxopropanoyl-CoA <=> (3aS,4S,5R,7aS)-5-Hydroxy-7a-methyl-1-oxooctahydro-1H-indene-4-carboxyl-CoA + Acetyl-CoA. 3-[(3aS,4S,5R,7aS)-5-Hydroxy-7a-methyl-1-oxooctahydro-1H-inden-4-yl]-3-oxopropanoyl-CoA + CoA <=> (3aS,4S,5R,7aS)-5-Hydroxy-7a-methyl-1-oxooctahydro-1H-indene-4-carboxyl-CoA + Acetyl-CoA (R13479, EC 2.3.1.16). Catalysed by acetyl-CoA acyltransferase: fadI_2, fadA.
9-Carboxy-6-methyl-3,7-dioxononanoyl-CoA <=> 7-Carboxy-4-methyl-5-oxoheptanoyl-CoA. 9-Carboxy-6-methyl-3,7-dioxononanoyl-CoA + CoA <=> 7-Carboxy-4-methyl-5-oxoheptanoyl-CoA + Acetyl-CoA (R13483, EC 2.3.1.16). Catalysed by acetyl-CoA acyltransferase: fadI_2, fadA.
Guanidine <=> Carboxyguanidine. ATP + Guanidine + HCO3- <=> ADP + Orthophosphate + Carboxyguanidine (R13626, EC 6.3.4.26). Catalysed by urea/guanidine carboxylase: accA1 (NCTC13098_03737).

Other genes on the map:
fucU (NCTC13098_01321): L-fucose mutarotase [K02431; EC 5.1.3.29]
NCTC13098_05974: ABC-type ribose transport system, auxiliary component [K02431; EC 5.1.3.29]
fdx (NCTC13098_01746): 2Fe-2S ferredoxin [K04755]
NCTC13098_01263: Cupin domain [K26933; EC 4.2.99.25]

Modules complete in this genome:
Formaldehyde assimilation, ribulose monophosphate pathway (M00345)
Pentose phosphate pathway (Pentose phosphate cycle) (M00004)
Pentose phosphate pathway, oxidative phase, glucose-6P => ribulose-5P (M00006)
Pentose phosphate pathway, non-oxidative phase, fructose-6P => ribose-5P (M00007)
Homoprotocatechuate degradation, homoprotocatechuate => 2-oxohept-3-enedioate (M00533)
Assimilatory nitrate reduction, nitrate => ammonia (M00531)
Dissimilatory nitrate reduction, nitrate => ammonia (M00530)
Benzoate degradation, benzoate => catechol / methylbenzoate => methylcatechol (M00551)
Catechol ortho-cleavage, catechol => 3-oxoadipate (M00568)
Galacturonate degradation, bacteria, galacturonate => pyruvate + glyceraldehyde-3P (M00631)
Phosphate acetyltransferase-acetate kinase pathway, acetyl-CoA => acetate (M00579)
Pentose phosphate pathway, archaea, fructose-6P => ribose-5P (M00580)
CAM (Crassulacean acid metabolism), dark (M00168)
Nitrogen fixation, nitrogen => ammonia (M00175)

Related pathways:
Glycolysis / Gluconeogenesis; Citrate cycle (TCA cycle); Pentose phosphate pathway; Fructose and mannose metabolism; Ascorbate and aldarate metabolism; Purine metabolism; Glycine, serine and threonine metabolism; Lysine biosynthesis; Lysine degradation; Tyrosine metabolism; Phenylalanine metabolism; Chlorocyclohexane and chlorobenzene degradation; Benzoate degradation; Fluorobenzoate degradation; Phosphonate and phosphinate metabolism; Inositol phosphate metabolism; Pyruvate metabolism; Xylene degradation; Toluene degradation; Chloroalkane and chloroalkene degradation; Naphthalene degradation; Aminobenzoate degradation; Glyoxylate and dicarboxylate metabolism; Nitrotoluene degradation; Styrene degradation; Methane metabolism; Carbon fixation by Calvin cycle; Other carbon fixation pathways; Vitamin B6 metabolism; Nicotinate and nicotinamide metabolism; Atrazine degradation; Pinene, camphor and geraniol degradation; Nitrogen metabolism; Sulfur metabolism; Caprolactam degradation
